Pathway: Metabolic pathways - Paenibacillus bovis (part 6 of 7)
KEGG pathway pbv01100
Organism: Paenibacillus bovis (Prokaryotes > Bacteria > Bacilli > Paenibacillus)
Projected from a reference pathway through KEGG orthologs, so not all of it need apply to this organism.

Further reactions:
- Chitobiose <=> N-Acetyl-D-glucosamine. Chitobiose + H2O <=> 2 N-Acetyl-D-glucosamine (R00022, EC 3.2.1.52). Catalysed by beta-N-acetylhexosaminidase: AR543_17045.
- Uroporphyrinogen I <=> Coproporphyrinogen I. Uroporphyrinogen I <=> Coproporphyrinogen I + 4 CO2 (R04972, EC 4.1.1.37). Catalysed by uroporphyrinogen decarboxylase: AR543_10270.
- Heme <=> Heme O. Heme + H2O + trans,trans-Farnesyl diphosphate <=> Heme O + Diphosphate (R07411, EC 2.5.1.141). Catalysed by heme o synthase: AR543_14530.
- Heme O <=> Heme A. Heme O + H2O + 2 Acceptor <=> Heme A + 2 Reduced acceptor (R07412, EC 1.17.99.9). Catalysed by heme a synthase: AR543_20720.
- Hydroxyproline <=> L-1-Pyrroline-3-hydroxy-5-carboxylate. Hydroxyproline + NAD+ <=> L-1-Pyrroline-3-hydroxy-5-carboxylate + NADH + H+ (R03291, EC 1.5.1.2). Catalysed by pyrroline-5-carboxylate reductase: AR543_16255.
- Hydroxyproline <=> L-1-Pyrroline-3-hydroxy-5-carboxylate. Hydroxyproline + NADP+ <=> L-1-Pyrroline-3-hydroxy-5-carboxylate + NADPH + H+ (R03293, EC 1.5.1.2). Catalysed by pyrroline-5-carboxylate reductase: AR543_16255.
- alpha-D-Ribose 1-phosphate <=> D-Ribose 5-phosphate (R01057, EC 5.4.2.2, 5.4.2.7). Catalysed by phosphoglucomutase: AR543_22610; phosphopentomutase: AR543_19250.
- UMP <=> UTP. UTP + H2O <=> UMP + Diphosphate (R00662, EC 3.6.1.-). Catalysed by nucleoside triphosphate pyrophosphatase: AR543_19960.
- UMP <=> Uridine. UMP + H2O <=> Uridine + Orthophosphate (R00963, EC 3.1.3.5). Catalysed by 5'-nucleotidase: AR543_09780; 5'-nucleotidase / UDP-sugar diphosphatase: AR543_08185.
- UMP <=> Uracil. UMP + Diphosphate <=> Uracil + 5-Phospho-alpha-D-ribose 1-diphosphate (R00966, EC 2.4.2.9). Catalysed by uracil phosphoribosyltransferase: AR543_22700; pyrimidine operon attenuation protein / uracil phosphoribosyltransferase: AR543_17805.
- UMP <=> Uridine. UTP + Uridine <=> UDP + UMP (R00967). Catalysed by uridine kinase: AR543_03840.
- UMP <=> Uridine. GTP + Uridine <=> GDP + UMP (R00968, EC 2.7.1.48). Catalysed by uridine kinase: AR543_03840.
- UMP <=> Uridine. ITP + Uridine <=> IDP + UMP (R00970). Catalysed by uridine kinase: AR543_03840.
- UMP <=> Uridine. dGTP + Uridine <=> dGDP + UMP (R01880). Catalysed by uridine kinase: AR543_03840.
- UMP <=> Uridine. dTTP + Uridine <=> dTDP + UMP (R02097). Catalysed by uridine kinase: AR543_03840.
- UMP <=> Uridine. dCTP + Uridine <=> dCDP + UMP (R02327). Catalysed by uridine kinase: AR543_03840.
- UMP <=> Uridine. dUTP + Uridine <=> dUDP + UMP (R02332). Catalysed by uridine kinase: AR543_03840.
- Thiamin diphosphate <=> Thiamin monophosphate. Thiamin diphosphate + H2O <=> Thiamin monophosphate + Orthophosphate (R00615, EC 3.6.1.-). Catalysed by ribosome biogenesis GTPase / thiamine phosphate phosphatase: AR543_13230, AR543_17395.
- Thiamin diphosphate <=> Thiamin triphosphate. Thiamin diphosphate + ADP <=> Thiamin triphosphate + AMP (R11319, EC 2.7.4.3). Catalysed by adenylate kinase: AR543_21850.
- Inositol 1-phosphate <=> myo-Inositol. Inositol 1-phosphate + H2O <=> myo-Inositol + Orthophosphate (R01185, EC 3.1.3.25). Catalysed by myo-inositol-1(or 4)-monophosphatase: AR543_05515.
- Links Menaquinol and Menaquinone. 2 Menaquinol + Oxygen + n H+ <=> 2 Menaquinone + 2 H2O + n H+ (R09492, EC 7.1.1.5). Catalysed by cytochrome aa3-600 menaquinol oxidase subunit I: AR543_21415.
- Menaquinone <=> Menaquinol. Menaquinone + H+ + NADH <=> Menaquinol + NAD+ (R02964, EC 1.6.5.2). Catalysed by NAD(P)H dehydrogenase (quinone): AR543_02045; NAD(P)H dehydrogenase (quinone): AR543_01055.
- 2-Polyprenyl-6-methoxy-1,4-benzoquinone <=> 2-Polyprenyl-3-methyl-6-methoxy-1,4-benzoquinone. 2-Polyprenyl-6-methoxy-1,4-benzoquinone + S-Adenosyl-L-methionine <=> 2-Polyprenyl-3-methyl-6-methoxy-1,4-benzoquinone + S-Adenosyl-L-homocysteine (R08774). Catalysed by demethylmenaquinone methyltransferase / 2-methoxy-6-polyprenyl-1,4-benzoquinol methylase: AR543_16560.
- Links Ubiquinol and Ubiquinone. 2 Ubiquinol + Oxygen + 8 H+ <=> 2 Ubiquinone + 2 H2O + 8 H+ (R11335, EC 7.1.1.3). Catalysed by cytochrome o ubiquinol oxidase subunit II: AR543_21420.
- L-Homocysteine <=> Hydrogen sulfide. L-Homocysteine + H2O <=> Hydrogen sulfide + Ammonia + 2-Oxobutanoate (R01283, EC 4.4.1.2). Catalysed by cystathionine gamma-lyase / homocysteine desulfhydrase: AR543_13270.
- L-Homocysteine <=> L-Methionine. S-Methyl-L-methionine + L-Homocysteine <=> 2 L-Methionine (R11063, EC 2.1.1.10). Catalysed by homocysteine S-methyltransferase: AR543_08915.
- meso-2,6-Diaminoheptanedioate <=> UDP-N-acetylmuramoyl-L-alanyl-gamma-D-glutamyl-meso-2,6-diaminopimelate. ATP + UDP-N-acetylmuramoyl-L-alanyl-D-glutamate + meso-2,6-Diaminoheptanedioate <=> ADP + Orthophosphate + UDP-N-acetylmuramoyl-L-alanyl-gamma-D-glutamyl-meso-2,6-diaminopimelate (R02788, EC 6.3.2.13). Catalysed by UDP-N-acetylmuramoyl-L-alanyl-D-glutamate--2,6-diaminopimelate ligase: AR543_17890.
- UDP-N-acetylmuramoyl-L-alanyl-gamma-D-glutamyl-meso-2,6-diaminopimelate <=> UDP-N-acetylmuramoyl-L-alanyl-D-glutamyl-6-carboxy-L-lysyl-D-alanyl-D-alanine. ATP + UDP-N-acetylmuramoyl-L-alanyl-gamma-D-glutamyl-meso-2,6-diaminopimelate + D-Alanyl-D-alanine <=> ADP + Orthophosphate + UDP-N-acetylmuramoyl-L-alanyl-D-glutamyl-6-carboxy-L-lysyl-D-alanyl-D-alanine (R04617, EC 6.3.2.10). Catalysed by UDP-N-acetylmuramoyl-tripeptide--D-alanyl-D-alanine ligase: AR543_17885.
- UDP-N-acetylmuramoyl-L-alanyl-D-glutamyl-6-carboxy-L-lysyl-D-alanyl-D-alanine <=> Undecaprenyl-diphospho-N-acetylmuramoyl-L-alanyl-D-glutamyl-meso-2,6-diaminopimeloyl-D-alanyl-D-alanine. UDP-N-acetylmuramoyl-L-alanyl-D-glutamyl-6-carboxy-L-lysyl-D-alanyl-D-alanine + di-trans,poly-cis-Undecaprenyl phosphate <=> UMP + Undecaprenyl-diphospho-N-acetylmuramoyl-L-alanyl-D-glutamyl-meso-2,6-diaminopimeloyl-D-alanyl-D-alanine (R05630, EC 2.7.8.13). Catalysed by phospho-N-acetylmuramoyl-pentapeptide-transferase: AR543_17880.
- Undecaprenyl-diphospho-N-acetylmuramoyl-L-alanyl-D-glutamyl-meso-2,6-diaminopimeloyl-D-alanyl-D-alanine <=> Undecaprenyl-diphospho-N-acetylmuramoyl-(N-acetylglucosamine)-L-alanyl-D-glutamyl-meso-2,6-diaminopimeloyl-D-alanyl-D-alanine. Undecaprenyl-diphospho-N-acetylmuramoyl-L-alanyl-D-glutamyl-meso-2,6-diaminopimeloyl-D-alanyl-D-alanine + UDP-N-acetyl-alpha-D-glucosamine <=> Undecaprenyl-diphospho-N-acetylmuramoyl-(N-acetylglucosamine)-L-alanyl-D-glutamyl-meso-2,6-diaminopimeloyl-D-alanyl-D-alanine + UDP (R05032, EC 2.4.1.227). Catalysed by UDP-N-acetylglucosamine--N-acetylmuramyl-(pentapeptide) pyrophosphoryl-undecaprenol N-acetylglucosamine transferase: AR543_17870.
- Sucrose <=> D-Glucose + D-Fructose. Sucrose + H2O <=> D-Fructose + D-Glucose (R00801, EC 3.2.1.10, 3.2.1.20, 3.2.1.26). Catalysed by oligo-1,6-glucosidase: AR543_04215, AR543_16135, AR543_19360; alpha-glucosidase: AR543_05035; beta-fructofuranosidase: AR543_05815, AR543_09860.
- D-Glucose <=> Sucrose. D-Glucose + Levan <=> Sucrose + Levan (R05140, EC 2.4.1.10). Catalysed by levansucrase: AR543_09605.
- UDP-glucose <=> alpha,alpha'-Trehalose 6-phosphate. UDP-glucose + alpha-D-Glucose 6-phosphate <=> UDP + alpha,alpha'-Trehalose 6-phosphate (R02737, EC 2.4.1.15). Catalysed by trehalose 6-phosphate synthase/phosphatase: AR543_15970.
- alpha,alpha'-Trehalose 6-phosphate <=> alpha,alpha-Trehalose. alpha,alpha'-Trehalose 6-phosphate + H2O <=> alpha,alpha-Trehalose + Orthophosphate (R02778, EC 3.1.3.12). Catalysed by trehalose 6-phosphate synthase/phosphatase: AR543_15970.
- Cellulose <=> Cellobiose. Cellulose + H2O <=> Cellulose + Cellobiose (R02886, EC 3.2.1.91). Catalysed by cellulose 1,4-beta-cellobiosidase: AR543_07135.
- Cellobiose <=> D-Glucose. Cellobiose + H2O <=> 2 D-Glucose (R00306, EC 3.2.1.21). Catalysed by beta-glucosidase: AR543_00300, AR543_03775, AR543_07890, AR543_12785, AR543_17665; beta-glucosidase: AR543_21430.
- Cellobiose <=> D-Glucose 1-phosphate. Cellobiose + Orthophosphate <=> D-Glucose 1-phosphate + D-Glucose (R00952, EC 2.4.1.20). Catalysed by cellobiose phosphorylase: AR543_11780.
- Cellulose <=> Cellodextrin. Cellulose + H2O <=> Cellulose + Cellodextrin (R11307, EC 3.2.1.4). Catalysed by endoglucanase: AR543_07145, AR543_12135, AR543_13040.
- Cellodextrin <=> Cellobiose. Cellodextrin + (n-2) H2O <=> (n-2) D-Glucose + Cellobiose (R02887, EC 3.2.1.21). Catalysed by beta-glucosidase: AR543_00300, AR543_03775, AR543_07890, AR543_12785, AR543_17665; beta-glucosidase: AR543_21430.
- Cellodextrin <=> Cellobiose (R11308, EC 3.2.1.4, 3.2.1.91). Catalysed by endoglucanase: AR543_07145, AR543_12135, AR543_13040; cellulose 1,4-beta-cellobiosidase: AR543_07135.
- beta-D-Glucoside <=> D-Glucose. beta-D-Glucoside + H2O <=> D-Glucose + ROH (R03527, EC 3.2.1.21). Catalysed by beta-glucosidase: AR543_00300, AR543_03775, AR543_07890, AR543_12785, AR543_17665; beta-glucosidase: AR543_21430.
- D-Glucuronolactone <=> D-Glucarate. D-Glucuronolactone + NAD+ + 2 H2O <=> D-Glucarate + NADH + H+ (R02957, EC 1.2.1.3). Catalysed by aldehyde dehydrogenase (NAD+): AR543_04690, AR543_12310, AR543_14095, AR543_19500.
- L-Xylulose <=> L-Xylulose 1-phosphate. ATP + L-Xylulose <=> ADP + L-Xylulose 1-phosphate (R01902, EC 2.7.1.5). Catalysed by rhamnulokinase: AR543_12460.
- L-Xylulose 1-phosphate <=> Glycolaldehyde. L-Xylulose 1-phosphate <=> Glycerone phosphate + Glycolaldehyde (R01785, EC 4.1.2.19). Catalysed by rhamnulose-1-phosphate aldolase: AR543_13330.
- L-Arabinose <=> L-Ribulose (R01761, EC 5.3.1.4). Catalysed by L-arabinose isomerase: AR543_02475.
- O-Succinyl-L-homoserine <=> 2-Oxobutanoate. O-Succinyl-L-homoserine + H2O <=> 2-Oxobutanoate + Succinate + Ammonia (R00999, EC 2.5.1.48). Catalysed by cystathionine gamma-synthase: AR543_09350.
- O-Succinyl-L-homoserine <=> L-Homocysteine. O-Succinyl-L-homoserine + Hydrogen sulfide <=> L-Homocysteine + Succinate (R01288, EC 2.5.1.48). Catalysed by cystathionine gamma-synthase: AR543_09350.
- Indole-3-acetaldehyde <=> Indole-3-acetate. Indole-3-acetaldehyde + NAD+ + H2O <=> Indole-3-acetate + NADH + H+ (R02678, EC 1.2.1.3). Catalysed by aldehyde dehydrogenase (NAD+): AR543_04690, AR543_12310, AR543_14095, AR543_19500.
- (Indol-3-yl)acetamide <=> Indole-3-acetate. (Indol-3-yl)acetamide + H2O <=> Indole-3-acetate + Ammonia (R03096, EC 3.5.1.4). Catalysed by amidase: AR543_03710, AR543_04810, AR543_05800, AR543_09620.
- 3-Hydroxyanthranilate <=> Cinnavalininate. 2 3-Hydroxyanthranilate + 4 Oxygen <=> Cinnavalininate + 2 Superoxide + 2 Hydrogen peroxide + 2 H+ (R02670, EC 1.11.1.6). Catalysed by catalase: AR543_00230, AR543_01945, AR543_12435.
- Nicotinate D-ribonucleotide <=> Nicotinate. Nicotinate D-ribonucleotide + Diphosphate + ADP + Orthophosphate <=> Nicotinate + 5-Phospho-alpha-D-ribose 1-diphosphate + ATP + H2O + H+ (R01724, EC 6.3.4.21). Catalysed by nicotinate phosphoribosyltransferase: AR543_11635.
- Nicotinate D-ribonucleotide <=> Deamino-NAD+. Deamino-NAD+ + H2O <=> AMP + Nicotinate D-ribonucleotide (R03004, EC 3.6.1.22). Catalysed by NAD+ diphosphatase: AR543_01960.
- Nicotinate D-ribonucleotide <=> Nicotinate D-ribonucleoside. Nicotinate D-ribonucleotide + H2O <=> Nicotinate D-ribonucleoside + Orthophosphate (R03346, EC 3.1.3.5). Catalysed by 5'-nucleotidase: AR543_09780; 5'-nucleotidase / UDP-sugar diphosphatase: AR543_08185.
- Nicotinate D-ribonucleoside <=> Nicotinate. Nicotinate D-ribonucleoside + Orthophosphate <=> Nicotinate + alpha-D-Ribose 1-phosphate + H+ (R02295, EC 2.4.2.1). Catalysed by purine-nucleoside phosphorylase: AR543_04480, AR543_16805; purine-nucleoside phosphorylase: AR543_12145, AR543_19245.
- NAD+ <=> NADP+. ATP + NAD+ <=> ADP + NADP+ (R00104, EC 2.7.1.23). Catalysed by NAD+ kinase: AR543_20855.
- NAD+ <=> Nicotinamide. NAD+ + Histone N6-acetyl-L-lysine + H2O <=> Nicotinamide + Histone-L-lysine + O-Acetyl-ADP-ribose + H+ (R10633, EC 2.3.1.286). Catalysed by NAD-dependent protein deacetylase/lipoamidase: AR543_19540.
- NAD+ <=> Nicotinamide. NAD+ + Protein N6-acetyl-L-lysine + H2O <=> Nicotinamide + Protein lysine + O-Acetyl-ADP-ribose + H+ (R10634, EC 2.3.1.286). Catalysed by NAD-dependent protein deacetylase/lipoamidase: AR543_19540.
- dGDP <=> dGTP. dGTP + Pyruvate <=> dGDP + Phosphoenolpyruvate (R01858, EC 2.7.1.40). Catalysed by pyruvate kinase: AR543_04110, AR543_09830.
- dGDP <=> dGMP. ATP + dGMP <=> ADP + dGDP (R02090, EC 2.7.4.8). Catalysed by guanylate kinase: AR543_01205, AR543_17445.
- dCDP <=> dCMP. ATP + dCMP <=> ADP + dCDP (R01665, EC 2.7.4.25). Catalysed by CMP/dCMP kinase: AR543_16615.
- Links Enzyme N6-(lipoyl)lysine + 4-Methyl-2-oxopentanoate and [Dihydrolipoyllysine-residue (2-methylpropanoyl)transferase] S-(3-methylbutanoyl)dihydrolipoyllysine. 4-Methyl-2-oxopentanoate + Enzyme N6-(lipoyl)lysine <=> [Dihydrolipoyllysine-residue (2-methylpropanoyl)transferase] S-(3-methylbutanoyl)dihydrolipoyllysine + CO2 (R01702, EC 1.2.4.4). Catalysed by 2-oxoisovalerate dehydrogenase E1 component subunit alpha: AR543_16855; 2-oxoisovalerate dehydrogenase E1 component subunit beta: AR543_16850.
- 1,4-beta-D-Mannan <=> D-Mannose. 1,4-beta-D-Mannan + (n-1) H2O <=> n D-Mannose (R01332, EC 3.2.1.78). Catalysed by mannan endo-1,4-beta-mannosidase: AR543_12180, AR543_15720.
- L-Alanine <=> Pyruvate. L-Alanine + NAD+ + H2O <=> Pyruvate + Ammonia + NADH + H+ (R00396, EC 1.4.1.1). Catalysed by alanine dehydrogenase: AR543_20450.
- L-Alanine <=> D-Alanine (R00401, EC 5.1.1.1). Catalysed by alanine racemase: AR543_08415.
- 2,3-Dihydroxytoluene <=> 2-Hydroxy-6-keto-2,4-heptadienoate. 2,3-Dihydroxytoluene + Oxygen <=> 2-Hydroxy-6-keto-2,4-heptadienoate (R04089, EC 1.13.11.2). Catalysed by catechol 2,3-dioxygenase: AR543_13045.
- Formate <=> CO2. Formate + NAD+ <=> H+ + CO2 + NADH (R00519, EC 1.17.1.9). Catalysed by formate dehydrogenase major subunit: AR543_07280.
- N(omega)-Hydroxyarginine <=> Nitric oxide. 2 N(omega)-Hydroxyarginine + Reduced flavodoxin + 2 Oxygen <=> 2 L-Citrulline + 2 Nitric oxide + Oxidized flavodoxin + 2 H2O (R11713, EC 1.14.14.47). Catalysed by nitric-oxide synthase, bacterial: AR543_00515.
- 4-Guanidinobutanamide <=> 4-Guanidinobutanoate. 4-Guanidinobutanamide + H2O <=> 4-Guanidinobutanoate + Ammonia (R03180, EC 3.5.1.4). Catalysed by amidase: AR543_03710, AR543_04810, AR543_05800, AR543_09620.
- D-Arginine <=> 5-Guanidino-2-oxopentanoate. D-Arginine + 2-Oxo acid <=> 5-Guanidino-2-oxopentanoate + D-Amino acid (R02924, EC 2.6.1.21). Catalysed by D-alanine transaminase: AR543_15860.
- L-Arginine <=> N(omega)-Hydroxyarginine. 2 L-Arginine + 2 Reduced flavodoxin + 2 Oxygen <=> 2 N(omega)-Hydroxyarginine + 2 Oxidized flavodoxin + 2 H2O (R11712, EC 1.14.14.47). Catalysed by nitric-oxide synthase, bacterial: AR543_00515.
- L-Citrulline <=> L-Arginine. 2 L-Arginine + 3 Reduced flavodoxin + 4 Oxygen <=> 2 L-Citrulline + 2 Nitric oxide + 3 Oxidized flavodoxin + 4 H2O (R11711, EC 1.14.14.47). Catalysed by nitric-oxide synthase, bacterial: AR543_00515.
- Indole <=> L-Tryptophan. L-Serine + Indole <=> L-Tryptophan + H2O (R00674, EC 4.2.1.20). Catalysed by tryptophan synthase alpha chain: AR543_16485; tryptophan synthase beta chain: AR543_16490.
- Pyridoxamine phosphate <=> Pyridoxamine. ATP + Pyridoxamine <=> ADP + Pyridoxamine phosphate (R02493, EC 2.7.1.35). Catalysed by pyridoxine kinase: AR543_13090.
- D-Glucono-1,5-lactone <=> beta-D-Glucose. beta-D-Glucose + NAD+ <=> D-Glucono-1,5-lactone + NADH + H+ (R01520, EC 1.1.1.47). Catalysed by glucose 1-dehydrogenase: AR543_06900.
- D-Glucono-1,5-lactone <=> beta-D-Glucose. beta-D-Glucose + NADP+ <=> D-Glucono-1,5-lactone + NADPH + H+ (R01521, EC 1.1.1.47). Catalysed by glucose 1-dehydrogenase: AR543_06900.
- D-Gluconic acid <=> 6-Phospho-D-gluconate. ATP + D-Gluconic acid <=> ADP + 6-Phospho-D-gluconate (R01737, EC 2.7.1.12). Catalysed by gluconokinase: AR543_01505, AR543_19370.
- 2-Dehydro-3-deoxy-D-gluconate <=> (4S)-4,6-Dihydroxy-2,5-dioxohexanoate. 2-Dehydro-3-deoxy-D-gluconate + NAD+ <=> (4S)-4,6-Dihydroxy-2,5-dioxohexanoate + NADH + H+ (R01542, EC 1.1.1.127). Catalysed by 2-dehydro-3-deoxy-D-gluconate 5-dehydrogenase: AR543_21365.
- O-Phospho-L-serine <=> L-Cysteine. O-Phospho-L-serine + Hydrogen sulfide <=> L-Cysteine + Orthophosphate (R07274, EC 2.5.1.47). Catalysed by cysteine synthase: AR543_03145, AR543_07760.
- Thiamine <=> 5-(2-Hydroxyethyl)-4-methylthiazole + 4-Amino-5-hydroxymethyl-2-methylpyrimidine. Thiamine + H2O <=> 4-Amino-5-hydroxymethyl-2-methylpyrimidine + 5-(2-Hydroxyethyl)-4-methylthiazole + H+ (R02133, EC 3.5.99.2). Catalysed by thiaminase (transcriptional activator TenA): AR543_01795.
- 4-Amino-5-aminomethyl-2-methylpyrimidine <=> 4-Amino-5-hydroxymethyl-2-methylpyrimidine. 4-Amino-5-aminomethyl-2-methylpyrimidine + H2O <=> 4-Amino-5-hydroxymethyl-2-methylpyrimidine + Ammonia (R09993, EC 3.5.99.2). Catalysed by thiaminase (transcriptional activator TenA): AR543_01795.
- Thymine <=> Thymidine. Thymidine + Orthophosphate <=> Thymine + 2-Deoxy-D-ribose 1-phosphate (R01570, EC 2.4.2.2). Catalysed by pyrimidine-nucleoside phosphorylase: deoA; purine/pyrimidine-nucleoside phosphorylase: AR543_08610.
- Thymidine <=> dTMP. ATP + Thymidine <=> ADP + dTMP (R01567, EC 2.7.1.21). Catalysed by thymidine kinase: AR543_04555.
- dTTP <=> dTMP. dTTP + H2O <=> dTMP + Diphosphate (R11323, EC 3.6.1.-). Catalysed by nucleoside triphosphate pyrophosphatase: AR543_19960.
- Thymidine <=> dTMP. dTMP + H2O <=> Thymidine + Orthophosphate (R01569, EC 3.1.3.5). Catalysed by 5'-nucleotidase: AR543_09780; 5'-nucleotidase / UDP-sugar diphosphatase: AR543_08185.
- Biotin <=> Biotinyl-5'-AMP. ATP + Biotin <=> Diphosphate + Biotinyl-5'-AMP (R01074, EC 6.3.4.15). Catalysed by BirA family transcriptional regulator, biotin operon repressor / biotin---[acetyl-CoA-carboxylase] ligase: AR543_16350.
- Biotinyl-5'-AMP <=> Holo-[carboxylase]. Biotinyl-5'-AMP + Apo-[carboxylase] <=> AMP + Holo-[carboxylase] (R05145, EC 6.3.4.15). Catalysed by BirA family transcriptional regulator, biotin operon repressor / biotin---[acetyl-CoA-carboxylase] ligase: AR543_16350.
- Allantoate <=> (S)-Ureidoglycine. Allantoate + H2O <=> (S)-Ureidoglycine + Ammonia + CO2 (R02423, EC 3.5.3.9). Catalysed by allantoate deiminase: AR543_02160, AR543_10845.
- HCO3- <=> CO2. HCO3- + H+ <=> CO2 + H2O (R10092, EC 4.2.1.1). Catalysed by carbonic anhydrase: AR543_15385; carbonic anhydrase: AR543_09515.
- (S)-Ureidoglycine <=> Glycine. (S)-Ureidoglycine + Glyoxylate <=> Glycine + Oxalureate (R10908, EC 2.6.1.112). Catalysed by (S)-ureidoglycine---glyoxylate transaminase: AR543_10850.
- Starch <=> Dextrin. Starch <=> Dextrin + Maltose (R02112, EC 3.2.1.1, 3.2.1.133). Catalysed by alpha-amylase: AR543_01095, AR543_14675; cyclomaltodextrinase / maltogenic alpha-amylase / neopullulanase: AR543_04680.
- Cyclomaltodextrin <=> Maltodextrin. Cyclomaltodextrin + H2O <=> Maltodextrin (R03122, EC 3.2.1.54). Catalysed by cyclomaltodextrinase / maltogenic alpha-amylase / neopullulanase: AR543_04680.
- Maltodextrin <=> Maltose. Maltodextrin + H2O <=> Maltose (R11262, EC 3.2.1.1, 3.2.1.133). Catalysed by alpha-amylase: AR543_01095, AR543_14675; cyclomaltodextrinase / maltogenic alpha-amylase / neopullulanase: AR543_04680.
- Maltose <=> D-Glucose. Maltose + H2O <=> 2 D-Glucose (R00028, EC 3.2.1.20). Catalysed by alpha-glucosidase: AR543_05035.
- Maltose <=> D-Glucose. Maltose + Orthophosphate <=> D-Glucose + beta-D-Glucose 1-phosphate (R01555, EC 2.4.1.8). Catalysed by maltose phosphorylase: AR543_01850.
- S-Adenosyl-L-homocysteine <=> S-Inosyl-L-homocysteine. S-Adenosyl-L-homocysteine + H2O <=> S-Inosyl-L-homocysteine + Ammonia (R00193, EC 3.5.4.28). Catalysed by 5-methylthioadenosine/S-adenosylhomocysteine deaminase: AR543_10860, AR543_13005, AR543_16320.
- Tetrahydrobiopterin <=> 7,8-Dihydrobiopterin. Tetrahydrobiopterin + NADP+ <=> 7,8-Dihydrobiopterin + NADPH + H+ (R11765, EC 1.5.1.3). Catalysed by dihydrofolate reductase: AR543_15145.
- Naringenin <=> Naringenin 7-O-beta-D-glucoside. Naringenin 7-O-beta-D-glucoside + H2O <=> Naringenin + beta-D-Glucose (R13081, EC 3.2.1.21). Catalysed by beta-glucosidase: AR543_00300, AR543_03775, AR543_07890, AR543_12785, AR543_17665; beta-glucosidase: AR543_21430.
- (S)-4-Hydroxymandelonitrile <=> Dhurrin. Dhurrin + H2O <=> (S)-4-Hydroxymandelonitrile + beta-D-Glucose (R10035, EC 3.2.1.21). Catalysed by beta-glucosidase: AR543_00300, AR543_03775, AR543_07890, AR543_12785, AR543_17665; beta-glucosidase: AR543_21430.
- N-Acylsphingosine <=> Glucosylceramide. Glucosylceramide + H2O <=> D-Glucose + N-Acylsphingosine (R01498, EC 3.2.1.45). Catalysed by glucosylceramidase: AR543_12570.
- Reduced FMN <=> FMN. Reduced FMN + NADP+ <=> FMN + NADPH + H+ (R05706, EC 1.5.1.38). Catalysed by FMN reductase (NADPH): AR543_04585.
- Reduced FMN <=> Prenylated FMNH2. Dimethylallyl phosphate + Reduced FMN <=> Prenylated FMNH2 + Orthophosphate (R11225, EC 2.5.1.129). Catalysed by flavin prenyltransferase: AR543_00365, AR543_16550.
- S-(Hydroxymethyl)glutathione <=> S-Formylglutathione. S-(Hydroxymethyl)glutathione + NAD+ <=> S-Formylglutathione + NADH + H+ (R06983, EC 1.1.1.284). Catalysed by S-(hydroxymethyl)glutathione dehydrogenase / alcohol dehydrogenase: AR543_13450.
- D-Galacturonate <=> D-Galactaro-1,5-lactone. D-Galacturonate + NAD+ <=> D-Galactaro-1,5-lactone + NADH + H+ (R10841, EC 1.1.1.203). Catalysed by uronate dehydrogenase: AR543_04310, AR543_17475.
- Molybdoenzyme molybdenum cofactor <=> Guanylyl molybdenum cofactor. Molybdoenzyme molybdenum cofactor + GTP <=> Guanylyl molybdenum cofactor + Diphosphate (R11581, EC 2.7.7.77). Catalysed by molybdenum cofactor guanylyltransferase: AR543_00020, AR543_00045, AR543_22820.
- Molybdoenzyme molybdenum cofactor <=> Cytidylyl molybdenum cofactor. Molybdoenzyme molybdenum cofactor + CTP <=> Cytidylyl molybdenum cofactor + Diphosphate (R11582, EC 2.7.7.76). Catalysed by molybdenum cofactor cytidylyltransferase: AR543_10870.
- 5-Oxoproline <=> L-Glutamate. ATP + 5-Oxoproline + 2 H2O <=> ADP + Orthophosphate + L-Glutamate (R00251, EC 3.5.2.9). Catalysed by 5-oxoprolinase (ATP-hydrolysing) subunit A: AR543_12610.
- Propanoate <=> Propanoyl-CoA. ATP + Propanoate + CoA <=> AMP + Diphosphate + Propanoyl-CoA (R00925, EC 6.2.1.1). Catalysed by acetyl-CoA synthetase: AR543_12740, AR543_13335.
- Propanoate <=> Propanoyl phosphate. ATP + Propanoate <=> ADP + Propanoyl phosphate (R01353, EC 2.7.2.1). Catalysed by acetate kinase: AR543_16290.
- D-Tagatose 6-phosphate <=> D-Tagatose 1,6-bisphosphate. D-Tagatose 6-phosphate + ATP <=> D-Tagatose 1,6-bisphosphate + ADP (R03236, EC 2.7.1.11, 2.7.1.144). Catalysed by 6-phosphofructokinase 1: AR543_10365; tagatose 6-phosphate kinase: AR543_22805.
- D-Tagatose 6-phosphate <=> D-Tagatose 1,6-bisphosphate. CTP + D-Tagatose 6-phosphate <=> CDP + D-Tagatose 1,6-bisphosphate (R03237, EC 2.7.1.11). Catalysed by 6-phosphofructokinase 1: AR543_10365.
- D-Tagatose 6-phosphate <=> D-Tagatose 1,6-bisphosphate. UTP + D-Tagatose 6-phosphate <=> UDP + D-Tagatose 1,6-bisphosphate (R03238, EC 2.7.1.11). Catalysed by 6-phosphofructokinase 1: AR543_10365.
- D-Tagatose 6-phosphate <=> D-Tagatose 1,6-bisphosphate. ITP + D-Tagatose 6-phosphate <=> IDP + D-Tagatose 1,6-bisphosphate (R03239, EC 2.7.1.11). Catalysed by 6-phosphofructokinase 1: AR543_10365.
- myo-Inositol 4-phosphate <=> myo-Inositol. myo-Inositol 4-phosphate + H2O <=> myo-Inositol + Orthophosphate (R01186, EC 3.1.3.25). Catalysed by myo-inositol-1(or 4)-monophosphatase: AR543_05515.
- Glycerone <=> Glycerol. Glycerol + NAD+ <=> Glycerone + NADH + H+ (R01034, EC 1.1.1.6). Catalysed by glycerol dehydrogenase: AR543_10585.
- Agmatine <=> N-Carbamoylputrescine. Agmatine + H2O <=> N-Carbamoylputrescine + Ammonia (R01416, EC 3.5.3.12). Catalysed by agmatine deiminase: AR543_04255.
- N-Carbamoylputrescine <=> Putrescine. N-Carbamoylputrescine + H2O <=> Putrescine + CO2 + Ammonia (R01152, EC 3.5.1.53). Catalysed by N-carbamoylputrescine amidase: AR543_04260.
- 4-Aminobutyraldehyde <=> 4-Aminobutanoate. 4-Aminobutyraldehyde + NADP+ + H2O <=> 4-Aminobutanoate + NADPH + H+ (R01986, EC 1.2.1.3). Catalysed by aldehyde dehydrogenase (NAD+): AR543_04690, AR543_12310, AR543_14095, AR543_19500.
- 4-Aminobutyraldehyde <=> 4-Aminobutanoate. 4-Aminobutyraldehyde + NAD+ + H2O <=> 4-Aminobutanoate + NADH + H+ (R02549, EC 1.2.1.3). Catalysed by aldehyde dehydrogenase (NAD+): AR543_04690, AR543_12310, AR543_14095, AR543_19500.
- Putrescine <=> N-Acetylputrescine. Acetyl-CoA + Putrescine <=> CoA + N-Acetylputrescine (R01154, EC 2.3.1.57). Catalysed by diamine N-acetyltransferase: AR543_14505, AR543_17705, AR543_18625.
- 3,4-Dihydroxymandelaldehyde <=> 3,4-Dihydroxyphenylethyleneglycol. 3,4-Dihydroxyphenylethyleneglycol + NAD+ <=> 3,4-Dihydroxymandelaldehyde + NADH + H+ (R04880, EC 1.1.1.1). Catalysed by S-(hydroxymethyl)glutathione dehydrogenase / alcohol dehydrogenase: AR543_13450; acetaldehyde dehydrogenase / alcohol dehydrogenase: AR543_17060; alcohol dehydrogenase: AR543_04345.
- L-Glutamate 5-semialdehyde <=> L-Glutamate. L-Glutamate 5-semialdehyde + NAD+ + H2O <=> L-Glutamate + NADH + H+ (R00245, EC 1.2.1.88). Catalysed by 1-pyrroline-5-carboxylate dehydrogenase: AR543_07865.
- 3'-Phosphoadenylyl sulfate <=> Adenylyl sulfate. 3'-Phosphoadenylyl sulfate + H2O <=> Adenylyl sulfate + Orthophosphate (R00508, EC 3.1.3.7). Catalysed by bifunctional oligoribonuclease and PAP phosphatase NrnA: AR543_11465.
- D-Galactose <=> D-Tagatose (R13545, EC 5.3.1.4). Catalysed by L-arabinose isomerase: AR543_02475.
- Arabinan <=> L-Arabinose. Arabinan + H2O <=> Arabinan + L-Arabinose (R01762, EC 3.2.1.55). Catalysed by alpha-L-arabinofuranosidase: AR543_08375.
- Lactose <=> alpha-D-Glucose + D-Galactose. Lactose + H2O <=> alpha-D-Glucose + D-Galactose (R01678, EC 3.2.1.23). Catalysed by beta-galactosidase: AR543_04040.
- Raffinose <=> Sucrose. Raffinose + H2O <=> D-Galactose + Sucrose (R01103, EC 3.2.1.22). Catalysed by alpha-galactosidase: AR543_05840, AR543_15810.
- Raffinose <=> Melibiose. Raffinose + H2O <=> Melibiose + D-Fructose (R02410, EC 3.2.1.26). Catalysed by beta-fructofuranosidase: AR543_05815, AR543_09860.
- Melibiose <=> D-Glucose. Melibiose + H2O <=> D-Galactose + D-Glucose (R01101, EC 3.2.1.22). Catalysed by alpha-galactosidase: AR543_05840, AR543_15810.
- Stachyose <=> D-Gal alpha 1->6D-Gal alpha 1->6D-Glucose. Stachyose + H2O <=> D-Gal alpha 1->6D-Gal alpha 1->6D-Glucose + D-Fructose (R03635, EC 3.2.1.26). Catalysed by beta-fructofuranosidase: AR543_05815, AR543_09860.
- D-Gal alpha 1->6D-Gal alpha 1->6D-Glucose <=> D-Galactose. D-Gal alpha 1->6D-Gal alpha 1->6D-Glucose + H2O <=> D-Galactose + Melibiose (R05549, EC 3.2.1.22). Catalysed by alpha-galactosidase: AR543_05840, AR543_15810.
- Raffinose <=> Stachyose. Stachyose + H2O <=> Raffinose + D-Galactose (R03634, EC 3.2.1.22). Catalysed by alpha-galactosidase: AR543_05840, AR543_15810.
- sn-Glycerol 3-phosphate <=> Glycerone phosphate. sn-Glycerol 3-phosphate + NAD+ <=> Glycerone phosphate + NADH + H+ (R00842, EC 1.1.1.94). Catalysed by glycerol-3-phosphate dehydrogenase (NAD(P)+): AR543_16590.
- sn-Glycerol 3-phosphate <=> Glycerone phosphate. sn-Glycerol 3-phosphate + NADP+ <=> Glycerone phosphate + NADPH + H+ (R00844, EC 1.1.1.94). Catalysed by glycerol-3-phosphate dehydrogenase (NAD(P)+): AR543_16590.
- sn-Glycerol 3-phosphate <=> Glycerol. ATP + Glycerol <=> ADP + sn-Glycerol 3-phosphate (R00847, EC 2.7.1.30). Catalysed by glycerol kinase: AR543_21570.
- sn-Glycerol 3-phosphate <=> Glycerone phosphate. sn-Glycerol 3-phosphate + FAD <=> Glycerone phosphate + FADH2 (R00848, EC 1.1.5.3). Catalysed by glycerol-3-phosphate dehydrogenase: AR543_21560.
- sn-Glycerol 3-phosphate <=> 1-Acyl-sn-glycerol 3-phosphate. Acyl phosphate + sn-Glycerol 3-phosphate <=> 1-Acyl-sn-glycerol 3-phosphate + Orthophosphate (R12241, EC 2.3.1.275). Catalysed by acyl phosphate:glycerol-3-phosphate acyltransferase: AR543_16595.
- 1,2-Diacyl-sn-glycerol <=> Phosphatidate. ATP + 1,2-Diacyl-sn-glycerol <=> ADP + Phosphatidate (R02240, EC 2.7.1.107). Catalysed by diacylglycerol kinase (ATP): AR543_00610, AR543_02220, AR543_06240.
- 1,2-Diacyl-sn-glycerol <=> 3-D-Glucosyl-1,2-diacylglycerol. UDP-glucose + 1,2-Diacyl-sn-glycerol <=> UDP + 3-D-Glucosyl-1,2-diacylglycerol (R02689, EC 2.4.1.315). Catalysed by processive 1,2-diacylglycerol beta-glucosyltransferase: AR543_05190, AR543_09095.
- 3-D-Glucosyl-1,2-diacylglycerol <=> Diglucosyldiacylglycerol. 3-D-Glucosyl-1,2-diacylglycerol + UDP-glucose <=> Diglucosyldiacylglycerol + UDP (R04377, EC 2.4.1.315). Catalysed by processive 1,2-diacylglycerol beta-glucosyltransferase: AR543_05190, AR543_09095.
- Diglucosyldiacylglycerol <=> Glycerophosphoglycoglycerolipid. Phosphatidylglycerol + Diglucosyldiacylglycerol <=> 1,2-Diacyl-sn-glycerol + Glycerophosphoglycoglycerolipid (R05081, EC 2.7.8.20). Catalysed by lipoteichoic acid synthase: AR543_10250.
- alpha-Kojibiosyldiacylglycerol <=> Glycerophosphoglycoglycerolipid. Phosphatidylglycerol + alpha-Kojibiosyldiacylglycerol <=> 1,2-Diacyl-sn-glycerol + Glycerophosphoglycoglycerolipid (R10849, EC 2.7.8.20). Catalysed by lipoteichoic acid synthase: AR543_10250.
- N-Acetyl-D-glucosamine 6-phosphate <=> D-Glucosamine 6-phosphate. N-Acetyl-D-glucosamine 6-phosphate + H2O <=> D-Glucosamine 6-phosphate + Acetate (R02059, EC 3.5.1.25). Catalysed by N-acetylglucosamine-6-phosphate deacetylase: AR543_20290.
- N-Acetyl-D-glucosamine 6-phosphate <=> N-Acetyl-D-mannosamine 6-phosphate (R02087, EC 5.1.3.9). Catalysed by N-acylglucosamine-6-phosphate 2-epimerase: AR543_05835.
- N-Acetyl-D-glucosamine 6-phosphate <=> N-Acetylmuramic acid 6-phosphate. (R)-Lactate + N-Acetyl-D-glucosamine 6-phosphate <=> N-Acetylmuramic acid 6-phosphate + H2O (R08555, EC 4.2.1.126). Catalysed by N-acetylmuramic acid 6-phosphate etherase: AR543_05435.
- 3-(Methylthio)propanoate <=> 1,2-Dihydroxy-5-(methylthio)pent-1-en-3-one. 1,2-Dihydroxy-5-(methylthio)pent-1-en-3-one + Oxygen <=> 3-(Methylthio)propanoate + Formate + CO (R07363, EC 1.13.11.53). Catalysed by 1,2-dihydroxy-3-keto-5-methylthiopentene dioxygenase: AR543_15255.
- Lactosylceramide <=> Globotriaosylceramide. H2O + Globotriaosylceramide <=> D-Galactose + Lactosylceramide (R05961, EC 3.2.1.22). Catalysed by alpha-galactosidase: AR543_05840, AR543_15810.
- Pectate <=> 4-(4-Deoxy-alpha-D-gluc-4-enuronosyl)-D-galacturonate. Pectate <=> 4-(4-Deoxy-alpha-D-gluc-4-enuronosyl)-D-galacturonate + Pectate (R02361, EC 4.2.2.2). Catalysed by pectate lyase: AR543_06450; pectate lyase C: AR543_13505.
- 4-(4-Deoxy-alpha-D-gluc-4-enuronosyl)-D-galacturonate <=> 5-Dehydro-4-deoxy-D-glucuronate. 4-(4-Deoxy-alpha-D-gluc-4-enuronosyl)-D-galacturonate <=> 2 5-Dehydro-4-deoxy-D-glucuronate (R04382, EC 4.2.2.6). Catalysed by oligogalacturonide lyase: AR543_05380.
